Oxidative phosphorylation - Haemophilus influenzae C486
KEGG pathway hic00190
Organism: Haemophilus influenzae C486 (Prokaryotes > Bacteria > other Gammaproteobacteria > Haemophilus)
Projected from a reference pathway through KEGG orthologs, so not all of it need apply to this organism.
Class: Metabolism > Energy metabolism

Reactions:
* Succinate + Quinone => Fumarate + Hydroquinone. Quinone + Succinate <=> Hydroquinone + Fumarate (R02164, EC 1.3.5.1). Catalysed by succinate dehydrogenase flavoprotein subunit: frdA (NTHIC486_00139); succinate dehydrogenase iron-sulfur subunit: frdB (NTHIC486_00140); succinate dehydrogenase subunit C: frdC (NTHIC486_00141); succinate dehydrogenase subunit D: frdD (NTHIC486_00142).

Other genes on the map:
* cydA (NTHIC486_01718): Cytochrome d ubiquinol oxidase subunit 1 [K00425; EC 7.1.1.7]
* cydB (NTHIC486_01719): Cytochrome d ubiquinol oxidase subunit 2 [K00426; EC 7.1.1.7]
* ppa (NTHIC486_00903): Inorganic pyrophosphatase [K01507; EC 3.6.1.1]
* atpB (NTHIC486_00502): F-type H+-transporting ATPase subunit a [K02108]
* atpF (NTHIC486_00504): F-type H+-transporting ATPase subunit b [K02109]
* atpE (NTHIC486_00503): F-type H+-transporting ATPase subunit c [K02110]
* atpA (NTHIC486_00506): ATP synthase subunit alpha [K02111; EC 7.1.2.2, 7.2.2.1]
* atpD (NTHIC486_00508): ATP synthase subunit beta [K02112; EC 7.1.2.2, 7.2.2.1]
* atpH (NTHIC486_00505): F-type H+-transporting ATPase subunit delta [K02113]
* atpC (NTHIC486_00509): F-type H+-transporting ATPase subunit epsilon [K02114]
* atpG (NTHIC486_00507): F-type H+-transporting ATPase subunit gamma [K02115]
* ndh (NTHIC486_00236): NADH dehydrogenase [K03885; EC 1.6.5.9]

Modules complete in this genome:
* Fumarate reductase, prokaryotes (M00150)
* F-type ATPase, prokaryotes and chloroplasts (M00157)
